Pathway: Biosynthesis of amino acids - Streptococcus dysgalactiae subsp. equisimilis ATCC 12394
KEGG pathway sdg01230
Organism: Streptococcus dysgalactiae subsp. equisimilis ATCC 12394 (Prokaryotes > Bacteria > Bacilli > Streptococcus)
Genes are placed on KEGG's reference pathway by orthology. The organism may not use every step.
Class: Pathway map

Glycolysis, core module involving three-carbon compounds (module M00002, complete in this genome):
1) Glycerone phosphate <=> D-Glyceraldehyde 3-phosphate. D-Glyceraldehyde 3-phosphate <=> Glycerone phosphate (R01015, EC 5.3.1.1). Catalysed by triosephosphate isomerase (TIM): SDE12394_01455, tpiA (SDE12394_03375).
2) D-Glyceraldehyde 3-phosphate <=> 3-Phospho-D-glyceroyl phosphate. D-Glyceraldehyde 3-phosphate + Orthophosphate + NAD+ <=> 3-Phospho-D-glyceroyl phosphate + NADH + H+ (R01061, EC 1.2.1.12). Catalysed by glyceraldehyde 3-phosphate dehydrogenase (phosphorylating): SDE12394_09620.
3) 3-Phospho-D-glyceroyl phosphate <=> 3-Phospho-D-glycerate. ATP + 3-Phospho-D-glycerate <=> ADP + 3-Phospho-D-glyceroyl phosphate (R01512, EC 2.7.2.3). Catalysed by phosphoglycerate kinase: pgk (SDE12394_09610).
4) 3-Phospho-D-glycerate <=> 2-Phospho-D-glycerate. 2-Phospho-D-glycerate <=> 3-Phospho-D-glycerate (R01518, EC 5.4.2.11). Catalysed by 2,3-bisphosphoglycerate-dependent phosphoglycerate mutase: SDE12394_00805, SDE12394_00850, gpmA (SDE12394_07650).
5) 2-Phospho-D-glycerate <=> Phosphoenolpyruvate. 2-Phospho-D-glycerate <=> Phosphoenolpyruvate + H2O (R00658, EC 4.2.1.11). Catalysed by enolase 1/2/3: eno (SDE12394_03790).
6) Phosphoenolpyruvate => Pyruvate. ATP + Pyruvate <=> ADP + Phosphoenolpyruvate (R00200, EC 2.7.1.40). Catalysed by pyruvate kinase: SDE12394_06080.

Threonine biosynthesis, aspartate => homoserine => threonine (module M00018, complete in this genome):
1) L-Aspartate => 4-Phospho-L-aspartate. ATP + L-Aspartate <=> ADP + 4-Phospho-L-aspartate (R00480, EC 2.7.2.4). Catalysed by aspartate kinase: SDE12394_01490.
2) 4-Phospho-L-aspartate => L-Aspartate 4-semialdehyde. L-Aspartate 4-semialdehyde + Orthophosphate + NADP+ <=> 4-Phospho-L-aspartate + NADPH + H+ (R02291, EC 1.2.1.11). Catalysed by aspartate-semialdehyde dehydrogenase: SDE12394_05740.
3) L-Aspartate 4-semialdehyde => L-Homoserine. L-Homoserine + NAD+ <=> L-Aspartate 4-semialdehyde + NADH + H+ (R01773, EC 1.1.1.3). Catalysed by homoserine dehydrogenase: SDE12394_04855. Alternatively: L-Homoserine + NADP+ <=> L-Aspartate 4-semialdehyde + NADPH + H+ (R01775, EC 1.1.1.3). Catalysed by homoserine dehydrogenase: SDE12394_04855.
4) L-Homoserine => O-Phospho-L-homoserine. ATP + L-Homoserine <=> ADP + O-Phospho-L-homoserine (R01771, EC 2.7.1.39). Catalysed by homoserine kinase: SDE12394_04860.
5) O-Phospho-L-homoserine => L-Threonine. O-Phospho-L-homoserine + H2O <=> L-Threonine + Orthophosphate (R01466, EC 4.2.3.1). Catalysed by threonine synthase: SDE12394_00240.

Pentose phosphate pathway, non-oxidative phase, fructose-6P => ribose-5P (module M00007, complete in this genome):
1) D-Fructose 6-phosphate + D-Glyceraldehyde 3-phosphate <=> D-Erythrose 4-phosphate + D-Xylulose 5-phosphate (R01067, EC 2.2.1.1). Catalysed by transketolase: SDE12394_08675.
2) D-Erythrose 4-phosphate + D-Fructose 6-phosphate <=> Sedoheptulose 7-phosphate + D-Glyceraldehyde 3-phosphate. Sedoheptulose 7-phosphate + D-Glyceraldehyde 3-phosphate <=> D-Erythrose 4-phosphate + D-Fructose 6-phosphate (R08575, EC 2.2.1.2). Catalysed by transaldolase: SDE12394_00715, SDE12394_01165, SDE12394_08680.
3) Sedoheptulose 7-phosphate + D-Glyceraldehyde 3-phosphate <=> D-Ribose 5-phosphate + D-Xylulose 5-phosphate (R01641, EC 2.2.1.1). Catalysed by transketolase: SDE12394_08675.
4) D-Xylulose 5-phosphate <=> D-Ribulose 5-phosphate. D-Ribulose 5-phosphate <=> D-Xylulose 5-phosphate (R01529, EC 5.1.3.1). Catalysed by ribulose-phosphate 3-epimerase: SDE12394_09670.
5) D-Ribulose 5-phosphate <=> D-Ribose 5-phosphate. D-Ribose 5-phosphate <=> D-Ribulose 5-phosphate (R01056, EC 5.3.1.6). Catalysed by ribose 5-phosphate isomerase A: SDE12394_06255.

Proline biosynthesis, glutamate => proline (module M00015, complete in this genome):
1) L-Glutamate => L-Glutamyl 5-phosphate. ATP + L-Glutamate <=> ADP + L-Glutamyl 5-phosphate (R00239, EC 2.7.2.11). Catalysed by glutamate 5-kinase: SDE12394_08650.
2) L-Glutamyl 5-phosphate => L-Glutamate 5-semialdehyde. L-Glutamate 5-semialdehyde + Orthophosphate + NADP+ <=> L-Glutamyl 5-phosphate + NADPH + H+ (R03313, EC 1.2.1.41). Catalysed by glutamate-5-semialdehyde dehydrogenase: proA (SDE12394_08645).
3) L-Glutamate 5-semialdehyde => (S)-1-Pyrroline-5-carboxylate. L-Glutamate 5-semialdehyde <=> (S)-1-Pyrroline-5-carboxylate + H2O (R03314). Non-enzymatic.
4) (S)-1-Pyrroline-5-carboxylate => L-Proline. L-Proline + NADP+ <=> (S)-1-Pyrroline-5-carboxylate + NADPH + H+ (R01251, EC 1.5.1.2). Catalysed by pyrroline-5-carboxylate reductase: SDE12394_00565.

Cysteine biosynthesis, serine => cysteine (module M00021, complete in this genome):
1) L-Serine => O-Acetyl-L-serine. L-Serine + Acetyl-CoA <=> O-Acetyl-L-serine + CoA (R00586, EC 2.3.1.30). Catalysed by serine O-acetyltransferase: SDE12394_01180.
2) O-Acetyl-L-serine + Hydrogen sulfide => L-Cysteine. O-Acetyl-L-serine + Hydrogen sulfide <=> L-Cysteine + Acetate (R00897, EC 2.5.1.47). Catalysed by cysteine synthase: SDE12394_08430.

Shikimate pathway, phosphoenolpyruvate + erythrose-4P => chorismate (module M00022, partly present):
1) Phosphoenolpyruvate + D-Erythrose 4-phosphate => 2-Dehydro-3-deoxy-D-arabino-heptonate 7-phosphate. Phosphoenolpyruvate + D-Erythrose 4-phosphate + H2O <=> 2-Dehydro-3-deoxy-D-arabino-heptonate 7-phosphate + Orthophosphate (R01826, EC 2.5.1.54). Catalysed by 3-deoxy-7-phosphoheptulonate synthase: SDE12394_08190.
2) 2-Dehydro-3-deoxy-D-arabino-heptonate 7-phosphate => 3-Dehydroquinate. 2-Dehydro-3-deoxy-D-arabino-heptonate 7-phosphate <=> 3-Dehydroquinate + Orthophosphate (R03083, EC 4.2.3.4). Catalysed by 3-dehydroquinate synthase: aroB (SDE12394_08195).
3) 3-Dehydroquinate => 3-Dehydroshikimate. 3-Dehydroquinate <=> 3-Dehydroshikimate + H2O (R03084, EC 4.2.1.10). Catalysed by 3-dehydroquinate dehydratase I: aroD (SDE12394_04180).
4) 3-Dehydroshikimate => Shikimate. Reaction R02413. No gene is listed for this step.
5) Shikimate => Shikimate 3-phosphate. ATP + Shikimate <=> ADP + Shikimate 3-phosphate (R02412, EC 2.7.1.71). Catalysed by shikimate kinase: aroK (SDE12394_07255).
6) Shikimate 3-phosphate => 5-O-(1-Carboxyvinyl)-3-phosphoshikimate. Phosphoenolpyruvate + Shikimate 3-phosphate <=> Orthophosphate + 5-O-(1-Carboxyvinyl)-3-phosphoshikimate (R03460, EC 2.5.1.19). Catalysed by 3-phosphoshikimate 1-carboxyvinyltransferase: SDE12394_07260.
7) 5-O-(1-Carboxyvinyl)-3-phosphoshikimate => Chorismate. 5-O-(1-Carboxyvinyl)-3-phosphoshikimate <=> Chorismate + Orthophosphate (R01714, EC 4.2.3.5). Catalysed by chorismate synthase: SDE12394_04185.

Cysteine biosynthesis, methionine => cysteine (module M00609, partly present):
1) L-Methionine => S-Adenosyl-L-methionine. Orthophosphate + Diphosphate + S-Adenosyl-L-methionine <=> ATP + L-Methionine + H2O (R00177, EC 2.5.1.6). Catalysed by S-adenosylmethionine synthetase: SDE12394_07345.
2) S-Adenosyl-L-methionine => S-Adenosyl-L-homocysteine. Reaction R10404. No gene is listed for this step.
3) S-Adenosyl-L-homocysteine => S-Ribosyl-L-homocysteine. S-Adenosyl-L-homocysteine + H2O <=> S-Ribosyl-L-homocysteine + Adenine (R00194, EC 3.2.2.9). Catalysed by adenosylhomocysteine nucleosidase: SDE12394_02365.
4) S-Ribosyl-L-homocysteine => L-Homocysteine. S-Ribosyl-L-homocysteine <=> (S)-4,5-Dihydroxypentane-2,3-dione + L-Homocysteine (R01291, EC 4.4.1.21). Catalysed by S-ribosylhomocysteine lyase: SDE12394_08530.
5) L-Homocysteine => L-Cystathionine. Reaction R10305. No gene is listed for this step.
6) L-Cystathionine => L-Cysteine. Reaction R01001. No gene is listed for this step.

Serine biosynthesis, glycerate-3P => serine (module M00020, partly present):
1) 3-Phospho-D-glycerate <=> 3-Phosphonooxypyruvate. Reaction R01513. No gene is listed for this step.
2) 3-Phosphonooxypyruvate <=> O-Phospho-L-serine. O-Phospho-L-serine + 2-Oxoglutarate <=> 3-Phosphonooxypyruvate + L-Glutamate (R04173, EC 2.6.1.52). Catalysed by phosphoserine aminotransferase: SDE12394_02200.
3) O-Phospho-L-serine => L-Serine. O-Phospho-L-serine + H2O <=> L-Serine + Orthophosphate (R00582, EC 3.1.3.3). Catalysed by phosphoserine phosphatase: SDE12394_03780.

Formaldehyde assimilation, ribulose monophosphate pathway (module M00345, partly present):
1) D-Ribulose 5-phosphate + Formaldehyde <=> D-arabino-Hex-3-ulose 6-phosphate. Reaction R05338. No gene is listed for this step.
2) D-arabino-Hex-3-ulose 6-phosphate <=> D-Fructose 6-phosphate. Reaction R05339. No gene is listed for this step.
3) D-Fructose 6-phosphate <=> D-Fructose 1,6-bisphosphate. ATP + D-Fructose 6-phosphate <=> ADP + D-Fructose 1,6-bisphosphate (R00756, EC 2.7.1.11). Catalysed by 6-phosphofructokinase 1: SDE12394_06085.
4) D-Fructose 1,6-bisphosphate <=> D-Glyceraldehyde 3-phosphate. D-Fructose 1,6-bisphosphate <=> Glycerone phosphate + D-Glyceraldehyde 3-phosphate (R01068, EC 4.1.2.13). Catalysed by fructose-bisphosphate aldolase, class II: SDE12394_01450, SDE12394_01570.

Further reactions:
* 3-Methyl-2-oxobutanoic acid <=> L-Valine. L-Valine + 2-Oxoglutarate <=> 3-Methyl-2-oxobutanoic acid + L-Glutamate (R01214, EC 2.6.1.42). Catalysed by branched-chain amino acid aminotransferase: SDE12394_06140.
* (S)-3-Methyl-2-oxopentanoic acid <=> L-Isoleucine. L-Isoleucine + 2-Oxoglutarate <=> (S)-3-Methyl-2-oxopentanoic acid + L-Glutamate (R02199, EC 2.6.1.42). Catalysed by branched-chain amino acid aminotransferase: SDE12394_06140.
* Chorismate => Anthranilate. Chorismate + Ammonia <=> Anthranilate + Pyruvate + H2O (R00985, EC 4.1.3.27). Catalysed by anthranilate synthase component II: SDE12394_00920.
* Chorismate => Anthranilate. Chorismate + L-Glutamine <=> Anthranilate + Pyruvate + L-Glutamate (R00986, EC 4.1.3.27). Catalysed by anthranilate synthase component II: SDE12394_00920.
* Carbamoyl phosphate + L-Ornithine => L-Citrulline. Carbamoyl phosphate + L-Ornithine <=> Orthophosphate + L-Citrulline (R01398, EC 2.1.3.3). Catalysed by ornithine carbamoyltransferase: SDE12394_08035.
* Chorismate <=> Prephenate (R01715, EC 5.4.99.5). Catalysed by chorismate mutase: SDE12394_03740.
* D-Ribose 5-phosphate => 5-Phospho-alpha-D-ribose 1-diphosphate. ATP + D-Ribose 5-phosphate <=> AMP + 5-Phospho-alpha-D-ribose 1-diphosphate (R01049, EC 2.7.6.1). Catalysed by ribose-phosphate pyrophosphokinase: SDE12394_00100, SDE12394_04985.
* L-Aspartate => L-Asparagine. ATP + L-Aspartate + Ammonia <=> AMP + Diphosphate + L-Asparagine (R00483, EC 6.3.1.1). Catalysed by aspartate--ammonia ligase: SDE12394_08005.
* L-Glutamate => L-Glutamine. ATP + L-Glutamate + Ammonia <=> ADP + Orthophosphate + L-Glutamine (R00253, EC 6.3.1.2). Catalysed by glutamine synthetase: SDE12394_09590.
* Glycine <=> L-Serine. 5,10-Methylenetetrahydrofolate + Glycine + H2O <=> Tetrahydrofolate + L-Serine (R00945, EC 2.1.2.1). Catalysed by glycine hydroxymethyltransferase: glyA (SDE12394_05095).
* L-Serine => Pyruvate. L-Serine <=> Pyruvate + Ammonia (R00220, EC 4.3.1.17). Catalysed by L-serine dehydratase: SDE12394_10905, SDE12394_10910.
* 2-Oxoglutarate <=> L-Glutamate. L-Alanine + 2-Oxoglutarate <=> Pyruvate + L-Glutamate (R00258, EC 2.6.1.2). Catalysed by alanine-synthesizing transaminase: SDE12394_09140.
* (S)-1-Pyrroline-5-carboxylate => L-Proline. L-Proline + NAD+ <=> (S)-1-Pyrroline-5-carboxylate + NADH + H+ (R01248, EC 1.5.1.2). Catalysed by pyrroline-5-carboxylate reductase: SDE12394_00565.
* O-Phospho-L-serine => L-Cysteine. O-Phospho-L-serine + Hydrogen sulfide <=> L-Cysteine + Orthophosphate (R07274, EC 2.5.1.47). Catalysed by cysteine synthase: SDE12394_08430.
* L-Leucine <=> 4-Methyl-2-oxopentanoate. L-Leucine + 2-Oxoglutarate <=> 4-Methyl-2-oxopentanoate + L-Glutamate (R01090, EC 2.6.1.42). Catalysed by branched-chain amino acid aminotransferase: SDE12394_06140.

Modules complete in this genome:
* Cysteine biosynthesis, serine => cysteine (M00021)
* Glycolysis, core module involving three-carbon compounds (M00002)
* PRPP biosynthesis, ribose-5P => PRPP (M00005)
* Pentose phosphate pathway, non-oxidative phase, fructose-6P => ribose-5P (M00007)
* Proline biosynthesis, glutamate => proline (M00015)
* Threonine biosynthesis, aspartate => homoserine => threonine (M00018)
